Citric Acid Cycle in an organism or community that the file does not name
Subsystem of iEcolC_1368 (pascalaldo/bigg_models_data), a genome-scale metabolic model of an organism or community that the file does not name. It holds 14 reactions and 21 genes.

- Fumarate + 2-Demethylmenaquinol 8 => Succinate + 2-Demethylmenaquinone 8 in the cytosol. fumarate reductase (EC 1.3.99.1), encoded by EcolC_3859 and EcolC_3858 and EcolC_3857 and EcolC_3856.
- Succinate + ATP + CoA <=> Phosphate + ADP + Succinyl-CoA in the cytosol. succinyl-CoA synthetase (ADP-forming) (EC 6.2.1.5), encoded by EcolC_2928 and EcolC_2927.
- Fumarate + H2O <=> L-Malate in the cytosol. fumarase (EC 4.2.1.2), encoded by EcolC_2018 or EcolC_2019.
- L-Malate + NAD+ <=> Oxaloacetate + NADH + H+ in the cytosol. malate dehydrogenase (EC 1.1.1.299, 1.1.1.37), encoded by EcolC_0470.
- Acetyl-CoA + Oxaloacetate + H2O => H+ + Citrate + CoA in the cytosol. citrate synthase (EC 2.3.3.1, 2.3.3.16, 2.3.3.3), encoded by EcolC_2935.
- Citrate <=> cis-Aconitate + H2O in the cytosol. aconitase (half-reaction A, Citrate hydro-lyase) (EC 4.2.1.3), encoded by EcolC_3541 or EcolC_2350.
- H2O + cis-Aconitate <=> Isocitrate in the cytosol. aconitase (half-reaction B, Isocitrate hydro-lyase) (EC 4.2.1.3), encoded by EcolC_3541 or EcolC_2350.
- NADP+ + Isocitrate <=> NADPH + 2-Oxoglutarate + CO2 in the cytosol. isocitrate dehydrogenase (NADP) (EC 1.1.1.42), encoded by EcolC_2467.
- CoA + NAD+ + 2-Oxoglutarate => NADH + Succinyl-CoA + CO2 in the cytosol. 2-Oxogluterate dehydrogenase (EC 1.2.1.52, 1.2.4.2, 1.8.1.4), encoded by EcolC_3543 and EcolC_2930 and EcolC_2929.
- Citrate => Oxaloacetate + Acetate in the cytosol. Citrate lyase (EC 4.1.3.6), encoded by (EcolC_3029 and EcolC_3028 and EcolC_3027) and EcolC_3030.
- L-Malate + O2 <=> Hydrogen peroxide + Oxaloacetate in the cytosol. malate oxidase (EC 1.1.5.4), no gene assigned.
- Ubiquinone-8 + L-Malate => Ubiquinol-8 + Oxaloacetate in the cytosol. Malate dehydrogenase (ubiquinone 8 as acceptor), encoded by EcolC_1440.
- L-Malate + Menaquinone 8 => Menaquinol 8 + Oxaloacetate in the cytosol. Malate dehydrogenase (menaquinone 8 as acceptor), encoded by EcolC_1440.
- Menaquinol 8 + Fumarate => Succinate + Menaquinone 8 in the cytosol. fumarate reductase, encoded by EcolC_3859 and EcolC_3858 and EcolC_3857 and EcolC_3856.

Genes: EcolC_3541, EcolC_2350, EcolC_3543, EcolC_2930, EcolC_2929, EcolC_3029, EcolC_3028, EcolC_3027, EcolC_3030, EcolC_2935, EcolC_3859, EcolC_3858, EcolC_3857, EcolC_3856, EcolC_2018, EcolC_2019, EcolC_2467, EcolC_0470, EcolC_1440, EcolC_2928, EcolC_2927